One subsystem of 40041.89 (emmamglass/PATHGENN), a genome-scale metabolic model of Streptococcus equi subsp. zooepidemicus: 5 reactions and 10 genes.
The model file names no subsystems; reactions are grouped by the subsystem or pathway that their identifiers have in BiGG, VMH, KEGG or MetaCyc, so a group may be only a fragment of its pathway.
Gene identifiers with a prefix, such as seu:SEQ_1347, appear to be sequence matches in KEGG and can belong to other species.

1. Acylamide aminohydrolase, EC 3.5.1.4
   Benzamide + H2O => Benzoate + NH3  (cytosol)
   Genes: seu:SEQ_1347 or lagg:B0E33_10030 or vei:Veis_0353

2. 4-Nitrophenylphosphatase, EC 3.1.3.1, 3.1.3.2, 3.1.3.41
   4-Nitrophenyl phosphate + H2O <=> PNP + Phosphate  (cytosol)
   Genes: seu:SEQ_1393 or cbe:Cbei_2502

3. vanillin:NAD oxidoreductase, EC 1.2.1.67
   Vanillin + H2O + NAD <=> Vanillate + NADH + 2 H+  (cytosol)
   Genes: pstg:E8M01_18255 or phr:C6569_00880

4. 3-hydroxy-5-oxohexanoyl-CoA:acetate CoA-transferase, EC 2.8.3.-, 2.8.3.8
   3-Hydroxy-5-oxohexanoate + Acetyl-CoA <=> 3-Hydroxy-5-oxohexanoyl-CoA + Acetate  (cytosol)
   Genes: seq:SZO_05210 or seq:SZO_05200

5. Benzoyl phosphate phosphohydrolase, EC 3.6.1.7
   Benzoyl phosphate + H2O => Phosphate + H+ + Benzoate  (cytosol)
   Genes: sez:Sez_1653

Subsystem: Aminobenzoate degradation